# Flagellar assembly - Maribacter sp. MJ134
KEGG pathway mare02040
Organism: Maribacter sp. MJ134 (Prokaryotes > Bacteria > Bacteroidota > Maribacter)
Projected from a reference pathway through KEGG orthologs, so not all of it need apply to this organism.
Only part of this genome's gene assignments is listed here.
Class: Cellular Processes > Cell motility

## Genes
rpoN (EJ994_10045): RNA polymerase sigma-54 factor [K03092]
